# Cardiolipin Biosynthesis CL(18:0/18:0/18:0/20:0) (SMP0081237, PW082253)

Organism: Arabidopsis thaliana
Category: Metabolite Pathway / Metabolic

## Description
Cardiolipin (CL) is an important component of the inner mitochondrial membrane, and it is essential for the optimal function of numerous enzymes that are involved in mitochondrial energy metabolism (Wikipedia). Cardiolipin biosynthesis occurs mainly in the mitochondria. All membrane-localized enzymes are coloured dark green in the image. First, dihydroxyacetone phosphate (or glycerone phosphate) from glycolysis is used by the chloroplastic enzyme glycerol-3-phosphate dehydrogenase [NAD(+)] to synthesize sn-glycerol 3-phosphate. Second, the mitochondrial enzyme glycerol-3-phosphate acyltransferase esterifies an acyl-group to the sn-1 position of sn-glycerol 3-phosphate to form 1-acyl-sn-glycerol 3-phosphate (lysophosphatidic acid or LPA). Third, the enzyme 1-acyl-sn-glycerol-3-phosphate acyltransferase converts LPA into phosphatidic acid (PA or 1,2-diacyl-sn-glycerol 3-phosphate) by esterifying an acyl-group to the sn-2 position of the glycerol backbone. PA is then transferred to the inner mitochondrial membrane to continue cardiolipin synthesis. Fourth, magnesium-dependent phosphatidate cytidylyltransferase catalyzes the conversion of PA into CDP-diacylglycerol. Fifth, CDP-diacylglycerol--glycerol-3-phosphate 3-phosphatidyltransferase synthesizes phosphatidylglycerophosphate (PGP). Sixth, phosphatidylglycerophosphatase and protein-tyrosine phosphatase dephosphorylates PGP to form phosphatidylglycerol (PG). Last, cardiolipin synthase catalyzes the synthesis of cardiolipin by transferring a phosphatidyl group from a second CDP-diacylglycerol to PG. It requires a divalent metal cation cofactor.

## Reactions
1. NADH + Dihydroxyacetone phosphate + Hydrogen Ion => NAD + Glycerol 3-phosphate; enzyme: Glycerol-3-phosphate dehydrogenase [NAD(+)], chloroplastic (DHAPRD)
2. Stearoyl-CoA + Glycerol 3-phosphate => Coenzyme A + LPA(18:0/0:0); enzyme: glycerol-3-phosphate acyltransferase 1 (GPAT1)
3. Stearoyl-CoA + LPA(18:0/0:0) => Coenzyme A + PA(18:0/18:0); enzyme: 1-acyl-sn-glycerol-3-phosphate acyltransferase 3 (LPAT3)
4. Transport: PA(18:0/18:0) [Mitochondrial Outer Membrane] => PA(18:0/18:0) [Mitochondrial Inner Membrane]
5. Cytidine triphosphate + PA(18:0/18:0) => Pyrophosphate + CDP-DG(18:0/18:0); enzyme: Phosphatidate cytidylyltransferase 1 (CDS1); EC 2.7.7.41
6. CDP-DG(18:0/18:0) + Glycerol 3-phosphate => Cytidine monophosphate + PGP(18:0/18:0); enzyme: CDP-diacylglycerol--glycerol-3-phosphate 3-phosphatidyltransferase 1, chloroplastic (PGP1); EC 2.7.8.5
7. Water + PGP(18:0/18:0) => PG(18:0/18:0) + Phosphate; enzyme: Putative dual specificity protein phosphatase DSP8 (AT2G35680)
8. PG(18:0/18:0) + CDP-DG(18:0/20:0) => Cytidine monophosphate + CL(18:0/18:0/18:0/20:0); enzyme: Cardiolipin synthase (CMP-forming), mitochondrial (CLS)

## Linked pathways
Glycolysis via Dihydroxyacetone phosphate

## Proteins
Cardiolipin synthase (CMP-forming), mitochondrial (CLS, Q93YW7); Phosphatidate cytidylyltransferase 1 (CDS1, O04928); 1-acyl-sn-glycerol-3-phosphate acyltransferase 3 (LPAT3, Q9SYC8); Putative dual specificity protein phosphatase DSP8 (AT2G35680, Q9ZQP1); glycerol-3-phosphate acyltransferase 1 (GPAT1, Q9SHJ5); CDP-diacylglycerol--glycerol-3-phosphate 3-phosphatidyltransferase 1, chloroplastic (PGP1, O80952); Glycerol-3-phosphate dehydrogenase [NAD(+)] 1, chloroplastic (DHAPRD, Q9SCX9)

## Metabolites
CDP-DG(18:0/18:0); CDP-DG(18:0/20:0); CL(18:0/18:0/18:0/20:0); Coenzyme A; Cytidine monophosphate; Cytidine triphosphate; Dihydroxyacetone phosphate; Glycerol 3-phosphate; Hydrogen Ion; LPA(18:0/0:0); NAD; NADH; PA(18:0/18:0); PG(18:0/18:0); PGP(18:0/18:0); Phosphate; Pyrophosphate; Stearoyl-CoA; Water

## References
PMID 22409430, PMID 22303259, PMID 9628582, PMID 27862469, PMID 14593172, PMID 12897259, PMID 11130712, PMID 14993207, PMID 9085581, PMID 12068104, PMID 10617197